S35_minglc_871_04-11-2021 (andreas-wagner-uzh/community-assembly-2022): Pantothenate and CoA biosynthesis
Organism: an organism or community that the file does not name
7 reactions.
The model file names no subsystems; reactions are grouped by the subsystem or pathway that their identifiers have in BiGG, VMH, KEGG or MetaCyc, so a group may be only a fragment of its pathway.

reaction | equation | compartment | EC | gene rule | PMID
R02474: Pantothenate amidohydrolase | H2O + pnto-R => ala-B + pant-R | cytosol | - | - | -
R02471: rxn01789 | NAD + pant-R <=> NADH + H+ + (R)-4-Dehydropantoate | cytosol | - | - | -
R03198: (R)-4-dehydropantoate:NAD+ 4-oxidoreductase | H2O + NAD + (R)-4-Dehydropantoate <=> NADH + H+ + (R)-3,3-Dimethylmalate | cytosol | - | - | -
R01211: (R)-3,3-Dimethylmalate:NAD+ oxidoreductase (decarboxylating) | NAD + (R)-3,3-Dimethylmalate <=> NADH + CO2 + H+ + 3mob | cytosol | - | - | -
R03051: 2,3-Dihydroxy-3-methylbutanoate:NADP+ oxidoreductase (isomerizing) | NADPH + H+ + ALCTT => NADP + 2,3-Dihydroxy-isovalerate | cytosol | - | - | -
R01209: 2,3-Dihydroxy-3-methylbutanoate hydro-lyase | 2,3-Dihydroxy-isovalerate => H2O + 3mob | cytosol | - | - | -
R03036: Dephospho-CoA nucleotidohydrolase | H2O + dpcoa <=> AMP + pan4p | cytosol | - | - | -